Glycolysis / Gluconeogenesis in an organism or community that the file does not name
Subsystem of Putida_base (Unsaif/metabolic_modelling_advancements), a genome-scale metabolic model of an organism or community that the file does not name. It holds 19 reactions and 25 genes.
The model file names no subsystems; reactions are grouped by the subsystem or pathway that their identifiers have in BiGG, VMH, KEGG or MetaCyc, so a group may be only a fragment of its pathway.

reaction | equation | compartment | EC | gene rule | PMID
Alcohol dehydrogenase (ethanol, NADP) | Ethanol + NADP+ ⇌ Acetaldehyde + H+ + NADPH | cytosol | 1.1.1.1, 1.1.1.184, 1.1.1.2 | NP_744574.1 or NP_746100.1 | -
Enolase | D-Glycerate 2-phosphate ⇌ H2O + Phosphoenolpyruvate | cytosol | 4.2.1.11 | NP_743769.1 | -
Pyruvate kinase | ADP + H+ + Phosphoenolpyruvate → ATP + Pyruvate | cytosol | 2.7.1.40 | NP_743521.1 or NP_745446.3 or NP_746417.1 | -
Pyruvate dehydrogenase | CoA + NAD+ + Pyruvate → Acetyl-CoA + CO2 + NADH | cytosol | 2.3.1.12 | (NP_742505.1 and NP_742506.1 and NP_746304.1) or (NP_742505.1 and NP_742506.1 and NP_747467.1) | -
Phosphoenolpyruvate synthase | ATP + H2O + Pyruvate → AMP + 2 H+ + Phosphoenolpyruvate + Phosphate | cytosol | 2.7.9.2 | NP_744232.1 | -
Fructose-bisphosphate aldolase | D-Fructose 1,6-bisphosphate ⇌ Dihydroxyacetone phosphate + Glyceraldehyde 3-phosphate | cytosol | 4.1.2.13 | NP_747063.1 | -
Triose-phosphate isomerase | Dihydroxyacetone phosphate ⇌ Glyceraldehyde 3-phosphate | cytosol | 5.3.1.1 | NP_746823.1 | -
Glyceraldehyde-3-phosphate dehydrogenase | Glyceraldehyde 3-phosphate + NAD+ + Phosphate ⇌ 3-Phospho-D-glyceroyl phosphate + H+ + NADH | cytosol | 1.2.1.59 | NP_743170.1 or NP_744298.1 | -
Phosphoglycerate kinase | 3-Phospho-D-glycerate + ATP ⇌ 3-Phospho-D-glyceroyl phosphate + ADP | cytosol | 2.7.2.3 | NP_747066.1 | -
Fructose-bisphosphatase | D-Fructose 1,6-bisphosphate + H2O → D-Fructose 6-phosphate + Phosphate | cytosol | 3.1.3.11 | NP_747141.1 | -
Glucose-6-phosphate isomerase | D-Glucose 6-phosphate ⇌ D-Fructose 6-phosphate | cytosol | 5.3.1.9 | NP_743963.1 | -
Hexokinase (D-glucose:ATP) | ATP + D-Glucose → ADP + D-Glucose 6-phosphate + H+ | cytosol | 2.7.1.2 | NP_743172.1 | -
Phosphoglycerate mutase | D-Glycerate 2-phosphate ⇌ 3-Phospho-D-glycerate | cytosol | 5.4.2.12 | NP_744204.1 or NP_747157.1 | -
1,4-alpha-glucan branching enzyme (glycogen -> bglycogen) | Glycogen → Branching glycogen | cytosol | 2.4.1.18 | NP_746184.1 | -
Glycogen phosphorylase | Branching glycogen + Phosphate → D-Glucose 1-phosphate | cytosol | 2.4.1.1 | NP_747142.1 | -
Glucose-1-phosphate adenylyltransferase | ATP + D-Glucose 1-phosphate + H+ → ADPglucose + Diphosphate | cytosol | 2.7.7.27 | - | -
Glycogen synthase (ADPGlc) | ADPglucose → ADP + Glycogen + H+ | cytosol | 2.4.1.21 | NP_746176.1 | -
Glycogen phosphorylase | Glycogen + Phosphate → D-Glucose 1-phosphate | cytosol | - | NP_746184.1 or NP_747142.1 | -
Glycogen debranching enzyme (bglycogen -> glycogen) | Branching glycogen → Glycogen | cytosol | 2.4.1.18 | NP_746181.1 | -